Cardiolipin Biosynthesis CL(14:0/14:0/14:0/20:3(8Z,11Z,14Z)) (SMP0082685, PW083703)

Organism: Caenorhabditis elegans
Category: Metabolic

Reactions:
1. NADH + Dihydroxyacetone phosphate + Hydrogen Ion => NAD + Glycerol 3-phosphate; catalysed by Glycerol-3-phosphate dehydrogenase [NAD(+)], cytoplasmic (gpdh-2)
2. Tetradecanoyl-CoA + Glycerol 3-phosphate => Coenzyme A + LPA(14:0/0:0); catalysed by Probable glycerol-3-phosphate acyltransferase, mitochondrial (acl-6)
3. LPA(14:0/0:0) + Tetradecanoyl-CoA => Coenzyme A + PA(14:0/14:0); catalysed by Putative 1-acyl-sn-glycerol-3-phosphate acyltransferase acl-1 (acl-1)
4. Transport: PA(14:0/14:0) [Mitochondrial Outer Membrane] => PA(14:0/14:0) [Mitochondrial Inner Membrane]
5. PA(14:0/14:0) + Cytidine triphosphate => CDP-DG(14:0/14:0) + Pyrophosphate; catalysed by Phosphatidate cytidylyltransferase (cdgs-1); EC 2.7.7.41
6. CDP-DG(14:0/14:0) + Glycerol 3-phosphate => Cytidine monophosphate + PGP(14:0/14:0); catalysed by CDP-diacylglycerol--glycerol-3-phosphate 3-phosphatidyltransferase (pgs-1); EC 2.7.8.5
7. Water + PGP(14:0/14:0) => PG(14:0/14:0) + Phosphate; catalysed by Uncharacterized protein (F13D11.3)
8. CDP-DG(14:0/20:3(8Z,11Z,14Z)) + PG(14:0/14:0) => CL(14:0/14:0/14:0/20:3(8Z,11Z,14Z)) + Cytidine monophosphate; catalysed by Probable cardiolipin synthase (CMP-forming) (crls-1)

Linked pathways:
Glycolysis via Dihydroxyacetone phosphate

Proteins:
Probable glycerol-3-phosphate dehydrogenase 2 (gpdh-2, P34517); Probable cardiolipin synthase (CMP-forming) (crls-1, O01916); Uncharacterized protein (F13D11.3, Q19388); CDP-diacylglycerol--glycerol-3-phosphate 3-phosphatidyltransferase (pgs-1, Q9BL79); Phosphatidate cytidylyltransferase (cdgs-1, P53439); Putative 1-acyl-sn-glycerol-3-phosphate acyltransferase acl-1 (acl-1, Q93841); Probable glycerol-3-phosphate acyltransferase, mitochondrial (acl-6, Q22949)

Metabolites:
CDP-DG(14:0/14:0); CDP-DG(14:0/20:3(8Z,11Z,14Z)); CL(14:0/14:0/14:0/20:3(8Z,11Z,14Z)); Coenzyme A; Cytidine monophosphate; Cytidine triphosphate; Dihydroxyacetone phosphate; Glycerol 3-phosphate; Hydrogen Ion; LPA(14:0/0:0); NAD; NADH; PA(14:0/14:0); PG(14:0/14:0); PGP(14:0/14:0); Phosphate; Pyrophosphate; Tetradecanoyl-CoA; Water

Description:
Cardiolipin (CL) is an important component of the inner mitochondrial membrane where it constitutes about 20% of the total lipid composition. It is essential for the optimal function of numerous enzymes that are involved in mitochondrial energy metabolism (Wikipedia). Cardiolipin biosynthesis occurs mainly in the mitochondria, but there also exists an alternative synthesis route for CDP-diacylglycerol that takes place in the endoplasmic reticulum. This second route may supplement this pathway. All membrane-localized enzymes are coloured dark green in the image. First, dihydroxyacetone phosphate (or glycerone phosphate) from glycolysis is used by the cytosolic enzyme glycerol-3-phosphate dehydrogenase [NAD(+)] to synthesize sn-glycerol 3-phosphate. Second, the mitochondrial outer membrane enzyme glycerol-3-phosphate acyltransferase esterifies an acyl-group to the sn-1 position of sn-glycerol 3-phosphate to form 1-acyl-sn-glycerol 3-phosphate (lysophosphatidic acid or LPA). Third, the enzyme 1-acyl-sn-glycerol-3-phosphate acyltransferase converts LPA into phosphatidic acid (PA or 1,2-diacyl-sn-glycerol 3-phosphate) by esterifying an acyl-group to the sn-2 position of the glycerol backbone. PA is then transferred to the inner mitochondrial membrane to continue cardiolipin synthesis. Fourth, magnesium-dependent phosphatidate cytidylyltransferase catalyzes the conversion of PA into CDP-diacylglycerol. Fifth, CDP-diacylglycerol--glycerol-3-phosphate 3-phosphatidyltransferase synthesizes phosphatidylglycerophosphate (PGP). Sixth, phosphatidylglycerophosphatase and protein-tyrosine phosphatase dephosphorylates PGP to form phosphatidylglycerol (PG). Last, cardiolipin synthase catalyzes the synthesis of cardiolipin by transferring a phosphatidyl group from a second CDP-diacylglycerol to PG.